Murein Biosynthesis in Pseudomonas protegens CHA0
Subsystem of EMBL GEMs Pseudomonas protegens CHA0, a genome-scale metabolic model of Pseudomonas protegens CHA0. It holds 12 reactions and 8 genes.
The model file names no subsystems; reactions are grouped by the subsystem or pathway that their identifiers have in BiGG, VMH, KEGG or MetaCyc, so a group may be only a fragment of its pathway.

1. Murein D,D-carboxypeptidase (murein5p3p) (periplasm), EC 3.4.16.4
   H2O + Two linked disacharide pentapeptide and tripeptide murein units (uncrosslinked, middle of chain) → D-Alanine + Two linked disacharide tetrapeptide and tripeptide murein units (uncrosslinked, middle of chain)  (periplasm)
   Genes: PPRCHA0_RS27690 or dacB

2. Murein L,D-carboxypeptidase (murein4p3p) (periplasm), EC 3.4.17.13
   H2O + Two linked disacharide tetrapeptide and tripeptide murein units (uncrosslinked, middle of chain) → D-Alanine + Two linked disacharide tripeptide murein units (uncrosslinked, middle of chain)  (periplasm)

3. Murein polymerizing transglycosylase
   2 Undecaprenyl-diphospho-N-acetylmuramoyl-(N-acetylglucosamine)-L-ala-D-glu-meso-2,6-diaminopimeloyl-D-ala-D-ala [cytosol] → 2 H+ [cytosol] + 2 Undecaprenyl diphosphate [cytosol] + Two linked disacharide pentapeptide murein units (uncrosslinked, middle of chain) [periplasm]
   Genes: WP_011058818.1 or mrcB or (WP_011058818.1 and murJ) or (mrcB and murJ)

4. Murein crosslinking transpeptidase 1A:(A2pm->D-ala) (periplasm)
   Two linked disacharide pentapeptide murein units (uncrosslinked, middle of chain) → D-Alanine + Two disacharide linked murein units, pentapeptide crosslinked tetrapeptide (A2pm->D-ala) (middle of chain)  (periplasm)
   Genes: WP_011058818.1 or PPRCHA0_RS25800 or mrcB or mrdA

5. Murein D,D-carboxypeptidase (murein5px4p) (periplasm), EC 3.4.16.4
   H2O + Two disacharide linked murein units, pentapeptide crosslinked tetrapeptide (A2pm->D-ala) (middle of chain) → D-Alanine + Two disacharide linked murein units, tetrapeptide corsslinked tetrapeptide (A2pm->D-ala) (middle of chain)  (periplasm)
   Genes: PPRCHA0_RS27690 or dacB

6. Murein L,D-carboxypeptidase (murein5px4p) (periplasm), EC 3.4.17.13
   H2O + Two disacharide linked murein units, pentapeptide crosslinked tetrapeptide (A2pm->D-ala) (middle of chain) → D-Alanyl-D-alanine + Two disacharide linked murein units, tripeptide crosslinked tetrapeptide (A2pm->D-ala) (middle of chain)  (periplasm)

7. Murein crosslinking transpeptidase 1B:(A2pm->A2pm) (periplasm)
   Two linked disacharide pentapeptide murein units (uncrosslinked, middle of chain) → D-Alanyl-D-alanine + Two disacharide linked murein units, pentapeptide corsslinked tripeptide (A2pm->A2pm) (middle of chain)  (periplasm)
   Genes: WP_011058818.1 or mrcB

8. Murein D,D-carboxypeptidase (murein5p5p) (periplasm), EC 3.4.16.4
   H2O + Two linked disacharide pentapeptide murein units (uncrosslinked, middle of chain) → D-Alanine + Two linked disacharide pentapeptide and tetrapeptide murein units (uncrosslinked, middle of chain)  (periplasm)
   Genes: PPRCHA0_RS27690 or dacB

9. Murein D,D-carboxypeptidase (murein5p4p) (periplasm), EC 3.4.16.4
   H2O + Two linked disacharide pentapeptide and tetrapeptide murein units (uncrosslinked, middle of chain) → D-Alanine + Two linked disacharide tetrapeptide murein units (uncrosslinked, middle of chain)  (periplasm)
   Genes: PPRCHA0_RS27690 or dacB

10. Murein polymerizing transglycosylase 2 (three linked units)
   Undecaprenyl-diphospho-N-acetylmuramoyl-(N-acetylglucosamine)-L-ala-D-glu-meso-2,6-diaminopimeloyl-D-ala-D-ala [cytosol] + Two linked disacharide pentapeptide murein units (uncrosslinked, middle of chain) [periplasm] → H+ [cytosol] + Undecaprenyl diphosphate [cytosol] + Three linked disacharide pentapeptide murein units (uncrosslinked, middle of chain) [periplasm]
   Genes: WP_011058818.1 or mrcB or mtgA or (WP_011058818.1 and murJ) or (mrcB and murJ)

11. Murein crosslinking transpeptidase 1A:(A2pm->D-ala) (periplasm)
   Three linked disacharide pentapeptide murein units (uncrosslinked, middle of chain) → 2 D-Alanine + Three disacharide linked murein units (pentapeptide crosslinked tetrapeptide (A2pm->D-ala) tetrapeptide corsslinked tetrapeptide (A2pm->D-ala)) (middle of chain)  (periplasm)
   Genes: WP_011058818.1 or PPRCHA0_RS25800 or mrcB or mrdA

12. Murein D,D-carboxypeptidase (murein5px4px4p) (periplasm), EC 3.4.16.4
   H2O + Three disacharide linked murein units (pentapeptide crosslinked tetrapeptide (A2pm->D-ala) tetrapeptide corsslinked tetrapeptide (A2pm->D-ala)) (middle of chain) → D-Alanine + Three disacharide linked murein units (tetrapeptide crosslinked tetrapeptide (A2pm->D-ala) & tetrapeptide corsslinked tetrapeptide (A2pm->D-ala)) (middle of chain)  (periplasm)
   Genes: PPRCHA0_RS27690 or dacB